Phosphatidylcholine/Phosphatidylethanolamine Biosynthesis PC(i-15:0/i-17:0) | PE(i-15:0/i-17:0) (SMP0100142, PW101169)

Organism: Caenorhabditis elegans
Category: Metabolite Pathway / Metabolic

Reactions and transport
1. Ethanolamine + Adenosine triphosphate => Adenosine diphosphate + Hydrogen Ion + O-Phosphoethanolamine; enzyme: Putative choline kinase B3 (ckb-3); EC 2.7.1.82
2. Cytidine triphosphate + O-Phosphoethanolamine => CDP-Ethanolamine + Pyrophosphate; enzyme: Phosphocholine CYtidylylTransferase (pcyt-2.1); EC 2.7.7.14
3. CDP-Ethanolamine + DG(i-15:0/i-17:0/0:0) => Cytidine monophosphate + PE(i-15:0/i-17:0); enzyme: Choline/EthanolaminePhosphoTransferase (cept-1)
4. Transport: PE(i-15:0/i-17:0) [Endoplasmic Reticulum Membrane] => PE(i-15:0/i-17:0) [Mitochondrial Inner Membrane]
5. Transport: PS(i-15:0/i-17:0) [Endoplasmic Reticulum Membrane] => PS(i-15:0/i-17:0) [Mitochondrial Inner Membrane]
6. PS(i-15:0/i-17:0) => Carbon dioxide + PE(i-15:0/i-17:0); enzyme: Phosphatidylserine decarboxylase proenzyme, mitochondrial (psd-1)
7. Choline + Adenosine triphosphate => Adenosine diphosphate + Phosphorylcholine; enzyme: Putative choline kinase B3 (ckb-3)
8. Cytidine triphosphate + Phosphorylcholine => CDP-Choline + Pyrophosphate; enzyme: Putative choline-phosphate cytidylyltransferase (pcyt-1); EC 2.7.7.15
9. CDP-Choline + DG(i-15:0/i-17:0/0:0) => Cytidine monophosphate + Hydrogen Ion + PC(i-15:0/i-17:0); enzyme: Choline/EthanolaminePhosphoTransferase (cept-1)
10. L-Serine + PC(i-15:0/i-17:0) => Choline + PS(i-15:0/i-17:0); enzyme: PhosphatidylSerine SYnthase (pssy-1); EC 2.7.8.-

Proteins
PhosphatidylSerine SYnthase (pssy-1, Q09643); Phosphocholine CYtidylylTransferase (pcyt-2.1, X5LPX5); Putative choline-phosphate cytidylyltransferase (pcyt-1, P49583); Phosphatidylserine decarboxylase proenzyme, mitochondrial (psd-1, Q10949); Choline/EthanolaminePhosphoTransferase (cept-1, G5EC09); Putative choline kinase B3 (ckb-3, P46560)

Metabolites
Adenosine diphosphate; Adenosine triphosphate; CDP-Choline; CDP-Ethanolamine; Carbon dioxide; Choline; Cytidine monophosphate; Cytidine triphosphate; DG(i-15:0/i-17:0/0:0); Ethanolamine; Hydrogen Ion; L-Serine; O-Phosphoethanolamine; PC(i-15:0/i-17:0); PE(i-15:0/i-17:0); PS(i-15:0/i-17:0); Phosphorylcholine; Pyrophosphate

Summary
Phosphatidylcholines (PC) are a class of phospholipids that incorporate a phosphocholine headgroup into a diacylglycerol backbone. They are the most abundant phospholipid in eukaryotic cell membranes and has both structural and signalling roles. In eukaryotes, there exist two phosphatidylcholine biosynthesis pathways: the Kennedy pathway and the methylation pathway. The Kennedy pathway begins with the direct phosphorylation of free choline into phosphocholine followed by conversion into CDP-choline and subsequently phosphatidylcholine. It is the major synthesis route in animals. In the visualization, all enzymes that are dark green in colour are membrane-localized. The first reaction of the Kennedy pathway involves the cytosol-localized enzyme choline/ethanolamine kinase catalyzing the conversion of choline into phosphocholine. Second, choline-phosphate cytidylyltransferase, localized to the endoplasmic reticulum membrane, catalyzes the conversion of phosphocholine to CDP-choline. Last, choline/ethanolaminephosphotransferase catalyzes phosphatidylcholine biosynthesis from CDP-choline. It requires either magnesium or manganese ions as cofactors. A parallel Kennedy pathway forms phosphatidylethanolamine from ethanolamine. Phosphatidylethanolamines (PE) are a class of phospholipids that incorporate a phosphoric acid headgroup into a diacylglycerol backbone. They are the second most abundant phospholipid in eukaryotic cell membranes, and contrary to phosphatidylcholine, they are concentrated with phosphatidylserine in the cell membrane's inner leaflet. Phosphatidylethanolamine is also synthesized from phosphatidylserine at the mitochondrial inner membrane by phosphatidylserine decarboxylase. Phosphatidylserine, itself, is synthesized using a base-exchange reaction with phosphatidylcholine. This reaction is catalyzed by phosphatidylserine synthase which is located in the endoplasmic reticulum membrane.

References
PMID 28978773, PMID 26121959, PMID 9851916, PMID 12758145